One subsystem of model_with_databases_subs (diCenzo-Lab/011_2023_Soybean_FBA), a genome-scale metabolic model of an organism or community that the file does not name: 3 reactions and 28 genes.

reaction | equation | compartment | EC | gene rule | PMID
Leave R BRANCHED-CHAINAMINOTRANSFERLEU-RXN p | Leave_2-KETOGLUTARATE + Leave_LEU ⇌ Leave_2K-4CH3-PENTANOATE + Leave_GLT | compartment p | - | Leave_GN7V-58225 or Leave_GN7V-60402 or Leave_GN7V-44799 or Leave_GN7V-49177 or Leave_GN7V-55037 or Leave_GN7V-52377 or Leave_GN7V-50553 or Leave_GN7V-55183 or Leave_GN7V-60034 or Leave_GN7V-64082 or Leave_GN7V-42853 or Leave_GN7V-66781 or Leave_GN7V-55135 or Leave_GN7V-61045 | -
Root R BRANCHED-CHAINAMINOTRANSFERLEU-RXN m | Root_2-KETOGLUTARATE + Root_LEU ⇌ Root_2K-4CH3-PENTANOATE + Root_GLT | mitochondrion | - | Root_GN7V-58225 or Root_GN7V-60402 or Root_GN7V-44799 or Root_GN7V-49177 or Root_GN7V-55037 or Root_GN7V-52377 or Root_GN7V-50553 or Root_GN7V-55183 or Root_GN7V-60034 or Root_GN7V-64082 or Root_GN7V-42853 or Root_GN7V-66781 or Root_GN7V-55135 or Root_GN7V-61045 | -
Root R BRANCHED-CHAINAMINOTRANSFERLEU-RXN p | Root_2-KETOGLUTARATE + Root_LEU ⇌ Root_2K-4CH3-PENTANOATE + Root_GLT | compartment p | - | Root_GN7V-58225 or Root_GN7V-60402 or Root_GN7V-44799 or Root_GN7V-49177 or Root_GN7V-55037 or Root_GN7V-52377 or Root_GN7V-50553 or Root_GN7V-55183 or Root_GN7V-60034 or Root_GN7V-64082 or Root_GN7V-42853 or Root_GN7V-66781 or Root_GN7V-55135 or Root_GN7V-61045 | -

Subsystem: Valine, leucine and isoleucine degradation rn00290 Valine, leucine and isoleucine biosynthesis rn00966 Glucosinolate biosynthesis rn01100 Metabolic pathways rn01110 Biosynthesis of secondary metabolites rn01210 2-Oxocarboxylic acid metabolism rn01230 Biosynthesis of amino acids MODULE M00036 Leucine degradation, leucine => acetoacetate + acetyl-CoA